Pathway: Folate biosynthesis - Mycoplasmoides pneumoniae M129
KEGG pathway mpn00790
Organism: Mycoplasmoides pneumoniae M129 (Prokaryotes > Bacteria > Mycoplasmatota > Mycoplasmoides)
Genes are placed on KEGG's reference pathway by orthology. The organism may not use every step.
Class: Metabolism > Metabolism of cofactors and vitamins

Reactions
- Dihydrofolate <=> Tetrahydrofolate. Tetrahydrofolate + NAD+ <=> Dihydrofolate + NADH + H+ (R00936, EC 1.5.1.3). Catalysed by dihydrofolate reductase: dhfr (MPN_321).
- Dihydrofolate <=> Tetrahydrofolate. Tetrahydrofolate + NADP+ <=> Dihydrofolate + NADPH + H+ (R00939, EC 1.5.1.3). Catalysed by dihydrofolate reductase: dhfr.
- Dihydrofolate <=> Folate. Dihydrofolate + NAD+ <=> Folate + NADH + H+ (R02235, EC 1.5.1.3). Catalysed by dihydrofolate reductase: dhfr.
- Folate => Tetrahydrofolate. Tetrahydrofolate + 2 NAD+ <=> Folate + 2 NADH + 2 H+ (R00937, EC 1.5.1.3). Catalysed by dihydrofolate reductase: dhfr.
- Folate => Tetrahydrofolate. Tetrahydrofolate + 2 NADP+ <=> Folate + 2 NADPH + 2 H+ (R00940, EC 1.5.1.3). Catalysed by dihydrofolate reductase: dhfr.
- Dihydrofolate <=> Folate. Dihydrofolate + NADP+ <=> Folate + NADPH + H+ (R02236, EC 1.5.1.3). Catalysed by dihydrofolate reductase: dhfr.
- 7,8-Dihydrobiopterin => Tetrahydrobiopterin. Tetrahydrobiopterin + NADP+ <=> 7,8-Dihydrobiopterin + NADPH + H+ (R11765, EC 1.5.1.3). Catalysed by dihydrofolate reductase: dhfr.
